Glycolysis/gluconeogenesis in Enterococcus faecium E980
Subsystem of AGORA2 Enterococcus faecium E980, a genome-scale metabolic model of Enterococcus faecium E980, version 2.01. It holds 31 reactions and 70 genes.

- H2O + Salicin 6-phosphate => 2-(Hydroxymethyl)phenol + D-Glucose 6-phosphate in the cytosol. 6-phospho-beta-glucosidase (EC 3.2.1.86), encoded by EFME980_RS08635 or EFME980_RS17210 or EFME980_RS10375 or WP_002291826.1 or WP_002291686.1 or EFME980_RS10370 or WP_002291139.1 or WP_002291684.1 or WP_002293599.1. MetaNetX MNXR68225.
- D-Glucose 6-phosphate <=> beta-D-glucose 6-phosphate in the cytosol. alpha-D-Glucose 6-phosphate ketol-isomerase (EC 5.3.1.9), encoded by EFME980_RS05715 or WP_002290415.1. MetaNetX MNXR69084.
- beta-D-glucose 6-phosphate <=> D-Fructose 6-phosphate in the cytosol. beta-D-Glucose 6-phosphate ketol-isomerase (EC 5.3.1.9), encoded by WP_002290415.1 or EFME980_RS05715. MetaNetX MNXR82946.
- ATP + D-Fructose 6-phosphate => ADP + D-Fructose 1,6-bisphosphate + H+ in the cytosol. Phosphofructokinase (EC 2.7.1.11), encoded by 529885.3.869_22.peg. MetaNetX MNXR102507.
- D-Fructose 1,6-bisphosphate <=> Dihydroxyacetone phosphate + Glyceraldehyde 3-phosphate in the cytosol. Fructose-Bisphosphate Aldolase (EC 4.1.2.13), encoded by 529885.3.159_5.peg or 529885.3.1883_5.peg. Rhea 14732; KEGG R01068; MetaNetX MNXR99459.
- Dihydroxyacetone phosphate <=> Glyceraldehyde 3-phosphate in the cytosol. Triose-Phosphate Isomerase (EC 5.3.1.1), encoded by 529885.3.2071_45.peg. KEGG R01015; MetaNetX MNXR104918.
- Glyceraldehyde 3-phosphate + NAD+ + phosphate <=> 3-Phospho-D-glyceroyl phosphate + H+ + NADH in the cytosol. Glyceraldehyde-3-Phosphate Dehydrogenase (EC 1.2.1.12, 1.2.1.59), encoded by 529885.3.2073_11.peg or 529885.3.334_11.peg. Rhea 10303; KEGG R01061; MetaNetX MNXR100040.
- 3-Phospho-D-glyceroyl phosphate <=> 2,3-bisphosphonato-D-glycerate(5-) + H+ in the cytosol. Diphosphoglyceromutase (EC 5.4.2.4), encoded by EFME980_RS09470. MetaNetX MNXR97765.
- 3-Phospho-D-glycerate + ATP <=> 3-Phospho-D-glyceroyl phosphate + ADP in the cytosol. Phosphoglycerate Kinase (EC 2.7.2.3), encoded by 529885.3.2072_30.peg. Rhea 14804; KEGG R01512; MetaNetX MNXR102538.
- D-Fructose 1,6-bisphosphate + H2O => D-Fructose 6-phosphate + phosphate in the cytosol. Fructose-Bisphosphatase (EC 3.1.3.11), encoded by 529885.3.730_9.peg. MetaNetX MNXR99465.
- D-Glucose 6-phosphate <=> D-Fructose 6-phosphate in the cytosol. Glucose-6-Phosphate Isomerase (EC 5.3.1.9), encoded by 529885.3.359_27.peg. MetaNetX MNXR102535.
- beta D-Glucose 1-phosphate <=> beta-D-glucose 6-phosphate in the cytosol. phosphoglucomutase (EC 5.4.2.2), encoded by (EFME980_RS04845 or EFME980_RS16475 or WP_002292608.1 or WP_002291307.1 or EFME980_RS09095 or EFME980_RS13440) or (EFME980_RS16475 or EFME980_RS09095 or WP_002291307.1 or WP_002292608.1 or EFME980_RS13440 or EFME980_RS04845). MetaNetX MNXR6562.
- D-Glucose 1-phosphate <=> D-Glucose 6-phosphate in the cytosol. Phosphoglucomutase (EC 5.4.2.2, 5.4.2.5, 5.4.2.8), encoded by (WP_002291690.1 or EFME980_RS10385 or WP_002341995.1) or (EFME980_RS13440 or EFME980_RS09095 or WP_002291307.1 or WP_002292608.1 or EFME980_RS16475 or EFME980_RS04845). KEGG R08639; MetaNetX MNXR102548.
- H2O + Salicin 6-phosphate => 2-(Hydroxymethyl)phenol + beta-D-glucose 6-phosphate in the cytosol. Salicin 6 phosphate glucohydrolase (EC 3.2.1.86), encoded by (WP_002291826.1 or WP_002291686.1 or EFME980_RS10375 or EFME980_RS08635 or EFME980_RS17210 or WP_002291684.1 or WP_002293599.1 or WP_002291139.1 or EFME980_RS10370) or (EFME980_RS08635 or EFME980_RS10375 or EFME980_RS17210 or WP_002291686.1 or WP_002291826.1 or WP_002291139.1 or EFME980_RS10370 or WP_002293599.1 or WP_002291684.1). MetaNetX MNXR54928.
- Arbutin 6-phosphate + H2O => D-Glucose 6-phosphate + Hydroquinone in the cytosol. Arbutin 6-phosphate glucohydrolase (EC 3.2.1.86), encoded by EFME980_RS10370 or WP_002291139.1 or WP_002291684.1 or WP_002293599.1 or EFME980_RS17210 or EFME980_RS08635 or EFME980_RS10375 or WP_002291826.1 or WP_002291686.1. MetaNetX MNXR80352.
- Arbutin 6-phosphate + H2O => beta-D-glucose 6-phosphate + Hydroquinone in the cytosol. Arbutin 6-phosphate glucohydrolase (EC 3.2.1.86), encoded by (EFME980_RS10370 or WP_002291139.1 or WP_002293599.1 or WP_002291684.1 or EFME980_RS17210 or EFME980_RS08635 or EFME980_RS10375 or WP_002291686.1 or WP_002291826.1) or (WP_002291686.1 or WP_002291826.1 or EFME980_RS08635 or EFME980_RS17210 or EFME980_RS10375 or WP_002293599.1 or WP_002291684.1 or EFME980_RS10370 or WP_002291139.1). MetaNetX MNXR79708.
- Acetate + ATP + CoA => Acetyl-CoA + AMP + Diphosphate in the cytosol. Acetyl Coenzyme A Synthetase (EC 6.2.1.1), no gene assigned. Rhea 23179; KEGG R00235; MetaNetX MNXR95413.
- S-Acetyldihydrolipoamide + CoA <=> Acetyl-CoA + dihydrolipoamide in the cytosol. pyruvate dehydrogenase (dihydrolipoamide) reversible (EC 2.3.1.12), encoded by EFME980_RS11915. MetaNetX MNXR55828.
- dihydrolipoamide + NAD+ => H+ + lipoamide + NADH in the cytosol. pyruvate dehydrogenase (dihydrolipoamide dehydrogenase) (EC 1.8.1.4), encoded by WP_002291211.1 or EFME980_RS11910 or EFME980_RS09485. MetaNetX MNXR55548.
- alpha-D-Hexose 1-phosphate <=> alpha-D-Hexose 6-phosphate in the cytosol. alpha-D-Hexose 1-phosphate 1,6-phosphomutase, encoded by EFME980_RS04845 or WP_002292608.1 or WP_002291307.1 or EFME980_RS09095 or EFME980_RS13440 or EFME980_RS16475.
- Ethanol + NAD+ <=> Acetaldehyde + H+ + NADH in the cytosol. alcohol dehydrogenase (ethanol) (EC 1.1.1.1, 1.1.1.71), encoded by (EFME980_RS16675 or WP_002292500.1 or EFME980_RS09850 or WP_002293412.1 or E6A31_RS02965) or (WP_002293412.1 or EFME980_RS09850 or WP_002292500.1 or EFME980_RS16675 or E6A31_RS02965). Rhea 25293; KEGG R00754; MetaNetX MNXR95725.
- 6-Phospho-beta-D-glucosyl-(1,4)-D-glucose + H2O => D-Glucose 6-phosphate + D-glucose in the cytosol. 6-phospho-beta-glucosidase (EC 3.2.1.86), encoded by (EFME980_RS08635 or EFME980_RS10375 or EFME980_RS17210 or WP_002291826.1 or WP_002291686.1 or EFME980_RS10370 or WP_002291139.1 or WP_002291684.1 or WP_002293599.1) or (WP_002291686.1 or WP_002291826.1 or EFME980_RS17210 or EFME980_RS08635 or EFME980_RS10375 or WP_002293599.1 or WP_002291684.1 or EFME980_RS10370 or WP_002291139.1). MetaNetX MNXR93692.
- beta D-glucose <=> D-glucose in the cytosol. aldose 1-epimerase (glucose), reversible (EC 5.1.3.3), encoded by WP_002290227.1 or EFME980_RS16225 or EFME980_RS09090 or EFME980_RS09380 or EFME980_RS13435. MetaNetX MNXR93728.
- ATP + D-glucose => ADP + D-Glucose 6-phosphate + H+ in the cytosol. Hexokinase (D-Glucose:ATP) (EC 2.7.1.1, 2.7.1.2), encoded by WP_002308870.1 or EFME980_RS06030. Rhea 17828; KEGG R00299; MetaNetX MNXR100612.
- D-Glycerate 2-phosphate <=> H2O + Phosphoenolpyruvate in the cytosol. Enolase (EC 4.2.1.11), encoded by 529885.3.2070_3.peg. Rhea 10167; KEGG R00658; MetaNetX MNXR97932.
- ADP + H+ + Phosphoenolpyruvate => ATP + Pyruvate in the cytosol. Pyruvate Kinase (EC 2.7.1.40), encoded by 529885.3.870_36.peg. Rhea 18160; KEGG R00200; MetaNetX MNXR103371.
- L-lactate + NAD+ <=> H+ + NADH + Pyruvate in the cytosol. L-Lactate Dehydrogenase (EC 1.1.1.27), encoded by (E6A31_RS12500 or EFME980_RS05205 or WP_002329192.1 or EFME980_RS07945) or (EFME980_RS07945 or EFME980_RS05205 or E6A31_RS12500 or WP_002329192.1). Rhea 23447; KEGG R00703; MetaNetX MNXR101040.
- ATP + D-Fructose 1-phosphate => ADP + D-Fructose 1,6-bisphosphate + H+ in the cytosol. fructose-1-phosphate kinase (EC 2.7.1.56), encoded by ((EFME980_RS11485 or WP_002292062.1 or EFME980_RS10750) and (WP_002291810.1 or WP_002290553.1 or EFME980_RS10750 or EFME980_RS06725)) or (EFME980_RS09375 or WP_002291411.1). MetaNetX MNXR2301.
- ATP + beta D-glucose => ADP + beta-D-glucose 6-phosphate + H+ in the cytosol. ATPD-glucose 6-phosphotransferase (EC 2.7.1.1), encoded by WP_002308870.1 or EFME980_RS06030. MetaNetX MNXR5673.
- ATP + D-Tagatose 6-phosphate => ADP + H+ + D-Tagatose 1,6-biphosphate in the cytosol. Phosphofructokinase (EC 2.7.1.11), encoded by ((EFME980_RS11485 or EFME980_RS10750 or WP_002292062.1) and (EFME980_RS10750 or WP_002290553.1 or WP_002291810.1 or EFME980_RS06725)) or (WP_002310395.1 or EFME980_RS08180) or (EFME980_RS17340 or EFME980_RS16565 or EFME980_RS16305) or WP_002293073.1 or (WP_002291411.1 or EFME980_RS09375). MetaNetX MNXR4173.
- D-Glycerate 2-phosphate <=> 3-Phospho-D-glycerate in the cytosol. Phosphoglycerate Mutase (EC 5.4.2.1, 5.4.2.11, 5.4.2.12), encoded by 529885.3.10_33.peg or 529885.3.1232_33.peg or 529885.3.1510_33.peg or 529885.3.452_33.peg. Rhea 15904; KEGG R01518; MetaNetX MNXR102547.

Genes: EFME980_RS08635, EFME980_RS17210, EFME980_RS10375, WP_002291826.1, WP_002291686.1, EFME980_RS10370, WP_002291139.1, WP_002291684.1, WP_002293599.1, EFME980_RS04845, WP_002292608.1, WP_002291307.1, EFME980_RS09095, EFME980_RS13440, EFME980_RS16475, EFME980_RS16675, WP_002292500.1, EFME980_RS09850, WP_002293412.1, E6A31_RS02965, EFME980_RS09470, 529885.3.2070_3.peg, 529885.3.159_5.peg, 529885.3.1883_5.peg, 529885.3.730_9.peg, EFME980_RS11485, WP_002292062.1, EFME980_RS10750, WP_002291810.1, WP_002290553.1, EFME980_RS06725, EFME980_RS09375, WP_002291411.1, EFME980_RS05715, WP_002290415.1, WP_002290227.1, EFME980_RS16225, EFME980_RS09090, EFME980_RS09380, EFME980_RS13435, 529885.3.2073_11.peg, 529885.3.334_11.peg, WP_002308870.1, EFME980_RS06030, E6A31_RS12500, EFME980_RS05205, WP_002329192.1, EFME980_RS07945, EFME980_RS11915, WP_002291211.1, EFME980_RS11910, EFME980_RS09485, 529885.3.869_22.peg, WP_002310395.1, EFME980_RS08180, EFME980_RS17340, EFME980_RS16565, EFME980_RS16305, WP_002293073.1, 529885.3.359_27.peg, 529885.3.2072_30.peg, 529885.3.10_33.peg, 529885.3.1232_33.peg, 529885.3.1510_33.peg, 529885.3.452_33.peg, WP_002291690.1, EFME980_RS10385, WP_002341995.1, 529885.3.870_36.peg, 529885.3.2071_45.peg